Pathway: Metabolic pathways - Thermogutta terrifontis (part 3 of 6)
KEGG pathway ttf01100
Organism: Thermogutta terrifontis (Prokaryotes > Bacteria > Planctomycetota > Thermogutta)
Genes are placed on KEGG's reference pathway by orthology. The organism may not use every step.

De novo purine biosynthesis, PRPP + glutamine => IMP (module M00048, partly present)
10) 1-(5'-Phosphoribosyl)-5-amino-4-imidazolecarboxamide <=> 1-(5'-Phosphoribosyl)-5-formamido-4-imidazolecarboxamide. 10-Formyltetrahydrofolate + 1-(5'-Phosphoribosyl)-5-amino-4-imidazolecarboxamide <=> Tetrahydrofolate + 1-(5'-Phosphoribosyl)-5-formamido-4-imidazolecarboxamide (R04560, EC 2.1.2.3). Catalysed by phosphoribosylaminoimidazolecarboxamide formyltransferase / IMP cyclohydrolase: THTE_0115.
11) 1-(5'-Phosphoribosyl)-5-formamido-4-imidazolecarboxamide <=> IMP. IMP + H2O <=> 1-(5'-Phosphoribosyl)-5-formamido-4-imidazolecarboxamide (R01127, EC 3.5.4.10). Catalysed by phosphoribosylaminoimidazolecarboxamide formyltransferase / IMP cyclohydrolase: THTE_0115.

KDO2-lipid A biosynthesis, Raetz pathway, LpxL-LpxM type (module M00060, partly present)
1) UDP-N-acetyl-alpha-D-glucosamine <=> UDP-3-O-(3-hydroxytetradecanoyl)-N-acetylglucosamine. (3R)-3-Hydroxytetradecanoyl-[acyl-carrier protein] + UDP-N-acetyl-alpha-D-glucosamine <=> Acyl-carrier protein + UDP-3-O-(3-hydroxytetradecanoyl)-N-acetylglucosamine (R04567, EC 2.3.1.129). Catalysed by UDP-N-acetylglucosamine acyltransferase: THTE_3826.
2) UDP-3-O-(3-hydroxytetradecanoyl)-N-acetylglucosamine <=> UDP-3-O-(3-hydroxytetradecanoyl)-D-glucosamine. UDP-3-O-(3-hydroxytetradecanoyl)-N-acetylglucosamine + H2O <=> UDP-3-O-(3-hydroxytetradecanoyl)-D-glucosamine + Acetate (R04587, EC 3.5.1.108). Catalysed by UDP-3-O-[3-hydroxymyristoyl] N-acetylglucosamine deacetylase: THTE_1356.
3) UDP-3-O-(3-hydroxytetradecanoyl)-D-glucosamine <=> UDP-2,3-bis(3-hydroxytetradecanoyl)glucosamine. UDP-3-O-(3-hydroxytetradecanoyl)-D-glucosamine + (3R)-3-Hydroxytetradecanoyl-[acyl-carrier protein] <=> UDP-2,3-bis(3-hydroxytetradecanoyl)glucosamine + Acyl-carrier protein (R04550, EC 2.3.1.191). Catalysed by UDP-3-O-[3-hydroxymyristoyl] glucosamine N-acyltransferase: THTE_0079.
4) UDP-2,3-bis(3-hydroxytetradecanoyl)glucosamine <=> Lipid X. UDP-2,3-bis(3-hydroxytetradecanoyl)glucosamine + H2O <=> UMP + Lipid X (R04549, EC 3.6.1.54). Catalysed by UDP-2,3-diacylglucosamine hydrolase: THTE_0078.
5) UDP-2,3-bis(3-hydroxytetradecanoyl)glucosamine + Lipid X <=> Lipid A disaccharide. UDP-2,3-bis(3-hydroxytetradecanoyl)glucosamine + Lipid X <=> UDP + Lipid A disaccharide (R04606, EC 2.4.1.182). Catalysed by lipid-A-disaccharide synthase: THTE_0482.
6) Lipid A disaccharide <=> 2,3,2'3'-Tetrakis(3-hydroxytetradecanoyl)-D-glucosaminyl-1,6-beta-D-glucosamine 1,4'-bisphosphate. ATP + Lipid A disaccharide <=> ADP + 2,3,2'3'-Tetrakis(3-hydroxytetradecanoyl)-D-glucosaminyl-1,6-beta-D-glucosamine 1,4'-bisphosphate (R04657, EC 2.7.1.130). Catalysed by tetraacyldisaccharide 4'-kinase: THTE_0588.
7) 2,3,2'3'-Tetrakis(3-hydroxytetradecanoyl)-D-glucosaminyl-1,6-beta-D-glucosamine 1,4'-bisphosphate <=> 3-Deoxy-D-manno-octulosonyl-lipid IV(A). 2,3,2'3'-Tetrakis(3-hydroxytetradecanoyl)-D-glucosaminyl-1,6-beta-D-glucosamine 1,4'-bisphosphate + CMP-3-deoxy-D-manno-octulosonate <=> 3-Deoxy-D-manno-octulosonyl-lipid IV(A) + CMP (R04658, EC 2.4.99.12). Catalysed by 3-deoxy-D-manno-octulosonic-acid transferase: THTE_1789.
8) 3-Deoxy-D-manno-octulosonyl-lipid IV(A) <=> KDO2-lipid IVA. 3-Deoxy-D-manno-octulosonyl-lipid IV(A) + CMP-3-deoxy-D-manno-octulosonate <=> KDO2-lipid IVA + CMP (R05074, EC 2.4.99.13). Catalysed by 3-deoxy-D-manno-octulosonic-acid transferase: THTE_1789.
9) KDO2-lipid IVA <=> Lauroyl-KDO2-lipid IV(A). Dodecanoyl-[acyl-carrier protein] + KDO2-lipid IVA <=> Lauroyl-KDO2-lipid IV(A) + Acyl-carrier protein (R05146, EC 2.3.1.241). Catalysed by Kdo2-lipid IVA lauroyltransferase/acyltransferase: THTE_3643.
10) Lauroyl-KDO2-lipid IV(A) <=> KDO2-lipid A. Reaction R05075. No gene is listed for this step.

Heme biosynthesis, plants and bacteria, glutamate => heme (module M00121, partly present)
1) L-Glutamate <=> L-Glutamyl-tRNA(Glu). tRNA(Glu) + L-Glutamate + ATP <=> L-Glutamyl-tRNA(Glu) + Diphosphate + AMP (R05578, EC 6.1.1.17). Catalysed by glutamyl-tRNA synthetase: THTE_4180.
2) L-Glutamyl-tRNA(Glu) <=> (S)-4-Amino-5-oxopentanoate. Reaction R04109 (THTE_1306), as in step 1 of module M00926.
3) (S)-4-Amino-5-oxopentanoate <=> 5-Aminolevulinate. Reaction R02272 (THTE_3505), as in step 2 of module M00926.
4) 5-Aminolevulinate <=> Porphobilinogen. Reaction R00036 (THTE_4456), as in step 3 of module M00926.
5) Porphobilinogen <=> Hydroxymethylbilane. Reaction R00084 (THTE_4360), as in step 4 of module M00926.
6) Hydroxymethylbilane <=> Uroporphyrinogen III. Reaction R03165 (THTE_2214), as in step 5 of module M00926.
7) Uroporphyrinogen III <=> Coproporphyrinogen III. Reaction R03197 (THTE_0542, THTE_0725, THTE_1441, THTE_3644, THTE_3703), as in step 6 of module M00926.
8) Coproporphyrinogen III <=> Protoporphyrinogen IX. Reaction R03220 or R06895. No gene is listed for this step.
9) Protoporphyrinogen IX <=> Protoporphyrin. Protoporphyrinogen IX + 3 Oxygen <=> Protoporphyrin + 3 Hydrogen peroxide (R03222, EC 1.3.3.4). Catalysed by protoporphyrinogen/coproporphyrinogen III oxidase: THTE_0437.
10) Protoporphyrin <=> Heme. Protoporphyrin + Fe2+ <=> Heme + 2 H+ (R00310, EC 4.98.1.1). Catalysed by protoporphyrin/coproporphyrin ferrochelatase: THTE_1243.

Riboflavin biosynthesis, plants and bacteria, GTP => riboflavin/FMN/FAD (module M00125, partly present)
1) GTP <=> 2,5-Diamino-6-(5-phospho-D-ribosylamino)pyrimidin-4(3H)-one. GTP + 4 H2O <=> Formate + 2,5-Diamino-6-(5-phospho-D-ribosylamino)pyrimidin-4(3H)-one + 2 Orthophosphate (R00425, EC 3.5.4.25). Catalysed by 3,4-dihydroxy 2-butanone 4-phosphate synthase / GTP cyclohydrolase II: THTE_0705.
2) 2,5-Diamino-6-(5-phospho-D-ribosylamino)pyrimidin-4(3H)-one <=> 5-Amino-6-(5'-phosphoribosylamino)uracil. 2,5-Diamino-6-(5-phospho-D-ribosylamino)pyrimidin-4(3H)-one + H2O <=> 5-Amino-6-(5'-phosphoribosylamino)uracil + Ammonia (R03459, EC 3.5.4.26). Catalysed by diaminohydroxyphosphoribosylaminopyrimidine deaminase / 5-amino-6-(5-phosphoribosylamino)uracil reductase: THTE_3026.
3) 5-Amino-6-(5'-phosphoribosylamino)uracil <=> 5-Amino-6-(5'-phospho-D-ribitylamino)uracil. 5-Amino-6-(5'-phospho-D-ribitylamino)uracil + NADP+ <=> 5-Amino-6-(5'-phosphoribosylamino)uracil + NADPH + H+ (R03458, EC 1.1.1.193). Catalysed by diaminohydroxyphosphoribosylaminopyrimidine deaminase / 5-amino-6-(5-phosphoribosylamino)uracil reductase: THTE_3026.
4) 5-Amino-6-(5'-phospho-D-ribitylamino)uracil <=> 5-Amino-6-(1-D-ribitylamino)uracil. Reaction R07280. No gene is listed for this step.
5) New starting compound: D-Ribulose 5-phosphate <=> L-3,4-Dihydroxybutan-2-one 4-phosphate. D-Ribulose 5-phosphate <=> L-3,4-Dihydroxybutan-2-one 4-phosphate + Formate (R07281, EC 4.1.99.12). Catalysed by 3,4-dihydroxy 2-butanone 4-phosphate synthase / GTP cyclohydrolase II: THTE_0705.
6) 5-Amino-6-(1-D-ribitylamino)uracil + L-3,4-Dihydroxybutan-2-one 4-phosphate <=> 6,7-Dimethyl-8-(D-ribityl)lumazine. 5-Amino-6-(1-D-ribitylamino)uracil + L-3,4-Dihydroxybutan-2-one 4-phosphate <=> 6,7-Dimethyl-8-(D-ribityl)lumazine + 2 H2O + Orthophosphate (R04457, EC 2.5.1.78). Catalysed by 6,7-dimethyl-8-ribityllumazine synthase: THTE_1699.
7) 6,7-Dimethyl-8-(D-ribityl)lumazine <=> Riboflavin. 2 6,7-Dimethyl-8-(D-ribityl)lumazine <=> Riboflavin + 5-Amino-6-(1-D-ribitylamino)uracil (R00066, EC 2.5.1.9). Catalysed by riboflavin synthase: THTE_2530.
8) Riboflavin <=> FMN. ATP + Riboflavin <=> ADP + FMN (R00549, EC 2.7.1.26). Catalysed by riboflavin kinase / FMN adenylyltransferase: THTE_1137.
9) FMN <=> FAD. ATP + FMN <=> Diphosphate + FAD (R00161, EC 2.7.7.2). Catalysed by riboflavin kinase / FMN adenylyltransferase: THTE_1137.

Histidine biosynthesis, PRPP => histidine (module M00026, partly present)
1) 5-Phospho-alpha-D-ribose 1-diphosphate <=> 1-(5-Phospho-D-ribosyl)-ATP. 1-(5-Phospho-D-ribosyl)-ATP + Diphosphate <=> ATP + 5-Phospho-alpha-D-ribose 1-diphosphate (R01071, EC 2.4.2.17). Catalysed by ATP phosphoribosyltransferase: THTE_1964.
2) 1-(5-Phospho-D-ribosyl)-ATP <=> Phosphoribosyl-AMP. Reaction R04035. No gene is listed for this step.
3) Phosphoribosyl-AMP <=> 5-(5-Phospho-D-ribosylaminoformimino)-1-(5-phosphoribosyl)-imidazole-4-carboxamide. Reaction R04037. No gene is listed for this step.
4) 5-(5-Phospho-D-ribosylaminoformimino)-1-(5-phosphoribosyl)-imidazole-4-carboxamide <=> N-(5'-Phospho-D-1'-ribulosylformimino)-5-amino-1-(5''-phospho-D-ribosyl)-4-imidazolecarboxamide (R04640, EC 5.3.1.16). Catalysed by phosphoribosylformimino-5-aminoimidazole carboxamide ribotide isomerase: THTE_2085.
5) N-(5'-Phospho-D-1'-ribulosylformimino)-5-amino-1-(5''-phospho-D-ribosyl)-4-imidazolecarboxamide <=> D-erythro-1-(Imidazol-4-yl)glycerol 3-phosphate. N-(5'-Phospho-D-1'-ribulosylformimino)-5-amino-1-(5''-phospho-D-ribosyl)-4-imidazolecarboxamide + L-Glutamine <=> D-erythro-1-(Imidazol-4-yl)glycerol 3-phosphate + 1-(5'-Phosphoribosyl)-5-amino-4-imidazolecarboxamide + L-Glutamate (R04558, EC 4.3.2.10). Catalysed by imidazole glycerol-phosphate synthase subunit HisF: THTE_0639; imidazole glycerol-phosphate synthase subunit HisH: THTE_3001.
6) D-erythro-1-(Imidazol-4-yl)glycerol 3-phosphate <=> 3-(Imidazol-4-yl)-2-oxopropyl phosphate. D-erythro-1-(Imidazol-4-yl)glycerol 3-phosphate <=> 3-(Imidazol-4-yl)-2-oxopropyl phosphate + H2O (R03457, EC 4.2.1.19). Catalysed by imidazoleglycerol-phosphate dehydratase: THTE_2690.
7) 3-(Imidazol-4-yl)-2-oxopropyl phosphate <=> L-Histidinol phosphate. L-Histidinol phosphate + 2-Oxoglutarate <=> 3-(Imidazol-4-yl)-2-oxopropyl phosphate + L-Glutamate (R03243, EC 2.6.1.9). Catalysed by histidinol-phosphate aminotransferase: THTE_2689.
8) L-Histidinol phosphate <=> L-Histidinol. L-Histidinol phosphate + H2O <=> L-Histidinol + Orthophosphate (R03013, EC 3.1.3.15). Catalysed by histidinol-phosphatase: THTE_4043.
9) L-Histidinol <=> L-Histidinal. L-Histidinol + NAD+ <=> L-Histidinal + NADH + H+ (R03012, EC 1.1.1.23). Catalysed by histidinol dehydrogenase: THTE_2688.
10) L-Histidinal <=> L-Histidine. L-Histidinal + H2O + NAD+ <=> L-Histidine + NADH + H+ (R01163, EC 1.1.1.23). Catalysed by histidinol dehydrogenase: THTE_2688.

Deoxyribonucleotide biosynthesis, ADP/GDP/CDP/UDP => dATP/dGTP/dCTP/dUTP (module M00053, partly present)
1) ADP <=> dADP. dADP + Thioredoxin disulfide + H2O <=> Thioredoxin + ADP (R02017, EC 1.17.4.1). Catalysed by ribonucleoside-diphosphate reductase alpha chain: THTE_1795.
2) dADP <=> dATP. ATP + dADP <=> ADP + dATP (R01137, EC 2.7.4.6). Catalysed by nucleoside-diphosphate kinase: THTE_0664.
3) New starting compound: GDP <=> dGDP. dGDP + Thioredoxin disulfide + H2O <=> GDP + Thioredoxin (R02019, EC 1.17.4.1). Catalysed by ribonucleoside-diphosphate reductase alpha chain: THTE_1795.
4) dGDP <=> dGTP. ATP + dGDP <=> ADP + dGTP (R01857, EC 2.7.4.6). Catalysed by nucleoside-diphosphate kinase: THTE_0664.
5) New starting compound: CDP <=> dCDP. dCDP + Thioredoxin disulfide + H2O <=> Thioredoxin + CDP (R02024, EC 1.17.4.1). Catalysed by ribonucleoside-diphosphate reductase alpha chain: THTE_1795.
6) dCDP <=> dCTP. ATP + dCDP <=> ADP + dCTP (R02326, EC 2.7.4.6). Catalysed by nucleoside-diphosphate kinase: THTE_0664.
7) New starting compound: UDP <=> dUDP. dUDP + Thioredoxin disulfide + H2O <=> Thioredoxin + UDP (R02018, EC 1.17.4.1). Catalysed by ribonucleoside-diphosphate reductase alpha chain: THTE_1795.
8) dUDP <=> dUTP. ATP + dUDP <=> ADP + dUTP (R02331, EC 2.7.4.6). Catalysed by nucleoside-diphosphate kinase: THTE_0664.

C5 isoprenoid biosynthesis, non-mevalonate pathway (module M00096, partly present)
1) D-Glyceraldehyde 3-phosphate + Pyruvate <=> 1-Deoxy-D-xylulose 5-phosphate. Pyruvate + D-Glyceraldehyde 3-phosphate <=> 1-Deoxy-D-xylulose 5-phosphate + CO2 (R05636, EC 2.2.1.7). Catalysed by 1-deoxy-D-xylulose-5-phosphate synthase: THTE_1981.
2) 1-Deoxy-D-xylulose 5-phosphate <=> 2-C-Methyl-D-erythritol 4-phosphate. 2-C-Methyl-D-erythritol 4-phosphate + NADP+ <=> 1-Deoxy-D-xylulose 5-phosphate + NADPH + H+ (R05688, EC 1.1.1.267). Catalysed by 1-deoxy-D-xylulose-5-phosphate reductoisomerase: THTE_0829.
3) 2-C-Methyl-D-erythritol 4-phosphate <=> 4-(Cytidine 5'-diphospho)-2-C-methyl-D-erythritol. 2-C-Methyl-D-erythritol 4-phosphate + CTP <=> 4-(Cytidine 5'-diphospho)-2-C-methyl-D-erythritol + Diphosphate (R05633, EC 2.7.7.60). Catalysed by 2-C-methyl-D-erythritol 4-phosphate cytidylyltransferase: THTE_4047.
4) 4-(Cytidine 5'-diphospho)-2-C-methyl-D-erythritol <=> 2-Phospho-4-(cytidine 5'-diphospho)-2-C-methyl-D-erythritol. 4-(Cytidine 5'-diphospho)-2-C-methyl-D-erythritol + ATP <=> 2-Phospho-4-(cytidine 5'-diphospho)-2-C-methyl-D-erythritol + ADP (R05634, EC 2.7.1.148). Catalysed by 4-diphosphocytidyl-2-C-methyl-D-erythritol kinase: THTE_4470.
5) 2-Phospho-4-(cytidine 5'-diphospho)-2-C-methyl-D-erythritol <=> 2-C-Methyl-D-erythritol 2,4-cyclodiphosphate. 2-Phospho-4-(cytidine 5'-diphospho)-2-C-methyl-D-erythritol <=> 2-C-Methyl-D-erythritol 2,4-cyclodiphosphate + CMP (R05637, EC 4.6.1.12). Catalysed by 2-C-methyl-D-erythritol 2,4-cyclodiphosphate synthase: THTE_0625.
6) 2-C-Methyl-D-erythritol 2,4-cyclodiphosphate <=> 1-Hydroxy-2-methyl-2-butenyl 4-diphosphate. 2-C-Methyl-D-erythritol 2,4-cyclodiphosphate + 2 Reduced ferredoxin <=> 1-Hydroxy-2-methyl-2-butenyl 4-diphosphate + H2O + 2 Oxidized ferredoxin (R08689, EC 1.17.7.1). Catalysed by (E)-4-hydroxy-3-methylbut-2-enyl-diphosphate synthase: THTE_0805. Alternatively: 1-Hydroxy-2-methyl-2-butenyl 4-diphosphate + H2O + Oxidized flavodoxin <=> 2-C-Methyl-D-erythritol 2,4-cyclodiphosphate + Reduced flavodoxin (R10859, EC 1.17.7.3). Catalysed by (E)-4-hydroxy-3-methylbut-2-enyl-diphosphate synthase: THTE_0805.
7) 1-Hydroxy-2-methyl-2-butenyl 4-diphosphate <=> Isopentenyl diphosphate. 1-Hydroxy-2-methyl-2-butenyl 4-diphosphate + 2 Reduced ferredoxin + 2 H+ <=> Isopentenyl diphosphate + 2 Oxidized ferredoxin + H2O (R05884, EC 1.17.7.4). Catalysed by 4-hydroxy-3-methylbut-2-en-1-yl diphosphate reductase: THTE_3979.
8) Isopentenyl diphosphate <=> Dimethylallyl diphosphate. Reaction R01123. No gene is listed for this step.

Pimeloyl-ACP biosynthesis, BioC-BioH pathway, malonyl-ACP => pimeloyl-ACP (module M00572, partly present)
1) Malonyl-[acyl-carrier protein] <=> Malonyl-[acp] methyl ester. Reaction R09543. No gene is listed for this step.
2) Malonyl-[acp] methyl ester <=> 3-Ketoglutaryl-[acp] methyl ester. Malonyl-[acp] methyl ester + Malonyl-[acyl-carrier protein] <=> 3-Ketoglutaryl-[acp] methyl ester + CO2 + Acyl-carrier protein (R10115, EC 2.3.1.179). Catalysed by 3-oxoacyl-[acyl-carrier-protein] synthase II: THTE_1349, THTE_2140, THTE_2403, THTE_2594, THTE_3527.
3) 3-Ketoglutaryl-[acp] methyl ester <=> 3-Hydroxyglutaryl-[acp] methyl ester. 3-Ketoglutaryl-[acp] methyl ester + NADPH + H+ <=> 3-Hydroxyglutaryl-[acp] methyl ester + NADP+ (R10116, EC 1.1.1.100). Catalysed by 3-oxoacyl-[acyl-carrier protein] reductase: THTE_2229, THTE_2592, THTE_3530.
4) 3-Hydroxyglutaryl-[acp] methyl ester <=> Enoylglutaryl-[acp] methyl ester. 3-Hydroxyglutaryl-[acp] methyl ester <=> Enoylglutaryl-[acp] methyl ester + H2O (R10117, EC 4.2.1.59). Catalysed by 3-hydroxyacyl-[acyl-carrier-protein] dehydratase: THTE_3247, THTE_3528, THTE_3531.
5) Enoylglutaryl-[acp] methyl ester <=> Glutaryl-[acp] methyl ester. Enoylglutaryl-[acp] methyl ester + NADPH + H+ <=> Glutaryl-[acp] methyl ester + NADP+ (R10118, EC 1.3.1.10). Catalysed by enoyl-[acyl-carrier protein] reductase I: THTE_1968.
6) Glutaryl-[acp] methyl ester <=> 3-Ketopimeloyl-[acp] methyl ester. Glutaryl-[acp] methyl ester + Malonyl-[acyl-carrier protein] <=> 3-Ketopimeloyl-[acp] methyl ester + CO2 + Acyl-carrier protein (R10119, EC 2.3.1.179). Catalysed by 3-oxoacyl-[acyl-carrier-protein] synthase II: THTE_1349, THTE_2140, THTE_2403, THTE_2594, THTE_3527.
7) 3-Ketopimeloyl-[acp] methyl ester <=> 3-Hydroxypimeloyl-[acp] methyl ester. 3-Ketopimeloyl-[acp] methyl ester + NADPH + H+ <=> 3-Hydroxypimeloyl-[acp] methyl ester + NADP+ (R10120, EC 1.1.1.100). Catalysed by 3-oxoacyl-[acyl-carrier protein] reductase: THTE_2229, THTE_2592, THTE_3530.
8) 3-Hydroxypimeloyl-[acp] methyl ester <=> Enoylpimeloyl-[acp] methyl ester. 3-Hydroxypimeloyl-[acp] methyl ester <=> Enoylpimeloyl-[acp] methyl ester + H2O (R10121, EC 4.2.1.59). Catalysed by 3-hydroxyacyl-[acyl-carrier-protein] dehydratase: THTE_3247, THTE_3528, THTE_3531.
9) Enoylpimeloyl-[acp] methyl ester <=> Pimeloyl-[acyl-carrier protein] methyl ester. Enoylpimeloyl-[acp] methyl ester + NADPH + H+ <=> Pimeloyl-[acyl-carrier protein] methyl ester + NADP+ (R10122, EC 1.3.1.10). Catalysed by enoyl-[acyl-carrier protein] reductase I: THTE_1968.
10) Pimeloyl-[acyl-carrier protein] methyl ester <=> Pimeloyl-[acyl-carrier protein]. Reaction R09725. No gene is listed for this step.

Thiamine biosynthesis, prokaryotes, AIR (+ DXP/tyrosine) => TMP/TPP (module M00127, partly present)
1) Sulfur-carrier protein <=> Adenylyl-[sulfur-carrier protein]. Reaction R07459. No gene is listed for this step.
2) Adenylyl-[sulfur-carrier protein] <=> Thiocarboxy-[sulfur-carrier protein]. [Enzyme]-S-sulfanylcysteine + Adenylyl-[sulfur-carrier protein] + Reduced acceptor <=> AMP + Thiocarboxy-[sulfur-carrier protein] + [Enzyme]-cysteine + Acceptor (R07461, EC 2.8.1.4). Catalysed by tRNA uracil 4-sulfurtransferase: THTE_0503.
3) New starting compound: L-Tyrosine <=> Iminoglycine. L-Tyrosine + S-Adenosyl-L-methionine + Reduced acceptor <=> Iminoglycine + 4-Cresol + 5'-Deoxyadenosine + L-Methionine + Acceptor (R10246, EC 4.1.99.19). Catalysed by 2-iminoacetate synthase: THTE_0218, THTE_3028.
4) 1-Deoxy-D-xylulose 5-phosphate + Iminoglycine + Thiocarboxy-[sulfur-carrier protein] <=> 2-[(2R,5Z)-2-Carboxy-4-methylthiazol-5(2H)-ylidene]ethyl phosphate. 1-Deoxy-D-xylulose 5-phosphate + Iminoglycine + Thiocarboxy-[sulfur-carrier protein] <=> 2-[(2R,5Z)-2-Carboxy-4-methylthiazol-5(2H)-ylidene]ethyl phosphate + Sulfur-carrier protein + 2 H2O (R10247, EC 2.8.1.10). Catalysed by thiazole synthase: THTE_1653.
5) 2-[(2R,5Z)-2-Carboxy-4-methylthiazol-5(2H)-ylidene]ethyl phosphate <=> 2-(2-Carboxy-4-methylthiazol-5-yl)ethyl phosphate. Reaction R09977. No gene is listed for this step.
6) New starting compound: Aminoimidazole ribotide <=> 4-Amino-2-methyl-5-(phosphooxymethyl)pyrimidine. Aminoimidazole ribotide + S-Adenosyl-L-methionine <=> 4-Amino-2-methyl-5-(phosphooxymethyl)pyrimidine + 5'-Deoxyadenosine + L-Methionine + Formate + CO (R03472, EC 4.1.99.17). Catalysed by phosphomethylpyrimidine synthase: THTE_0204.
7) 4-Amino-2-methyl-5-(phosphooxymethyl)pyrimidine <=> 4-Amino-5-hydroxymethyl-2-methylpyrimidine diphosphate. ATP + 4-Amino-2-methyl-5-(phosphooxymethyl)pyrimidine <=> ADP + 4-Amino-5-hydroxymethyl-2-methylpyrimidine diphosphate (R04509, EC 2.7.4.7). Catalysed by hydroxymethylpyrimidine/phosphomethylpyrimidine kinase: THTE_4395.
8) 4-Amino-5-hydroxymethyl-2-methylpyrimidine diphosphate + 2-(2-Carboxy-4-methylthiazol-5-yl)ethyl phosphate <=> Thiamin monophosphate. 4-Amino-5-hydroxymethyl-2-methylpyrimidine diphosphate + 2-(2-Carboxy-4-methylthiazol-5-yl)ethyl phosphate <=> Thiamin monophosphate + Diphosphate + CO2 (R10712, EC 2.5.1.3). Catalysed by thiamine-phosphate pyrophosphorylase: THTE_3106.
9) Thiamin monophosphate <=> Thiamin diphosphate. ATP + Thiamin monophosphate <=> ADP + Thiamin diphosphate (R00617, EC 2.7.4.16). Catalysed by thiamine-monophosphate kinase: THTE_1376.

De novo pyrimidine biosynthesis, glutamine (+ PRPP) => UMP (module M00051, partly present)
1) L-Glutamine <=> Carbamoyl phosphate. 2 ATP + L-Glutamine + HCO3- + H2O <=> 2 ADP + Orthophosphate + L-Glutamate + Carbamoyl phosphate (R00575, EC 6.3.5.5). Catalysed by carbamoyl-phosphate synthase large subunit: THTE_0836, THTE_1296; carbamoyl-phosphate synthase small subunit: THTE_4194.
2) Carbamoyl phosphate <=> N-Carbamoyl-L-aspartate. Carbamoyl phosphate + L-Aspartate <=> Orthophosphate + N-Carbamoyl-L-aspartate (R01397, EC 2.1.3.2). Catalysed by aspartate carbamoyltransferase catalytic subunit: THTE_1156.
3) N-Carbamoyl-L-aspartate <=> (S)-Dihydroorotate. (S)-Dihydroorotate + H2O <=> N-Carbamoyl-L-aspartate (R01993, EC 3.5.2.3). Catalysed by dihydroorotase: THTE_1157.
4) (S)-Dihydroorotate <=> Orotate. (S)-Dihydroorotate + Fumarate <=> Orotate + Succinate (R01867, EC 1.3.98.1). Catalysed by dihydroorotate dehydrogenase (fumarate): THTE_4057. Alternatively: (S)-Dihydroorotate + NAD+ <=> Orotate + H+ + NADH (R01869, EC 1.3.1.14). Catalysed by dihydroorotate dehydrogenase electron transfer subunit: THTE_2667; dihydroorotate dehydrogenase (NAD+) catalytic subunit: THTE_2024.
5) Orotate + 5-Phospho-alpha-D-ribose 1-diphosphate <=> Orotidine 5'-phosphate. Orotidine 5'-phosphate + Diphosphate <=> Orotate + 5-Phospho-alpha-D-ribose 1-diphosphate (R01870, EC 2.4.2.10). Catalysed by orotate phosphoribosyltransferase: THTE_1578.
6) Orotidine 5'-phosphate <=> UMP. Orotidine 5'-phosphate <=> UMP + CO2 (R00965, EC 4.1.1.23). Catalysed by orotidine-5'-phosphate decarboxylase: THTE_0928.

Methionine biosynthesis, aspartate => homoserine => methionine (module M00017, partly present)
1) L-Aspartate <=> 4-Phospho-L-aspartate. Reaction R00480 (THTE_0468), as in step 1 of module M00527.
2) 4-Phospho-L-aspartate <=> L-Aspartate 4-semialdehyde. Reaction R02291 (THTE_1840), as in step 2 of module M00527.
3) L-Aspartate 4-semialdehyde <=> L-Homoserine. L-Homoserine + NAD+ <=> L-Aspartate 4-semialdehyde + NADH + H+ (R01773, EC 1.1.1.3). Catalysed by homoserine dehydrogenase: THTE_0471. Alternatively: L-Homoserine + NADP+ <=> L-Aspartate 4-semialdehyde + NADPH + H+ (R01775, EC 1.1.1.3). Catalysed by homoserine dehydrogenase: THTE_0471.
4) L-Homoserine <=> O-Succinyl-L-homoserine. Reaction R01777. No gene is listed for this step.
5) O-Succinyl-L-homoserine <=> L-Cystathionine. O-Succinyl-L-homoserine + L-Cysteine <=> L-Cystathionine + Succinate (R03260, EC 2.5.1.48). Catalysed by cystathionine gamma-synthase: THTE_3937.
6) From the product of step 3: L-Homoserine <=> O-Phospho-L-homoserine. Reaction R01771. No gene is listed for this step.
7) O-Phospho-L-homoserine <=> L-Cystathionine. Reaction R13363. No gene is listed for this step.
8) L-Cystathionine <=> L-Homocysteine. Reaction R01286. No gene is listed for this step.
9) L-Homocysteine <=> L-Methionine. 5-Methyltetrahydrofolate + L-Homocysteine <=> Tetrahydrofolate + L-Methionine (R00946, EC 2.1.1.13). Catalysed by 5-methyltetrahydrofolate--homocysteine methyltransferase: THTE_0918, THTE_3702; methionine synthase / methylenetetrahydrofolate reductase (NADH): THTE_0698. Alternatively: 5-Methyltetrahydropteroyltri-L-glutamate + L-Homocysteine <=> Tetrahydropteroyltri-L-glutamate + L-Methionine (R04405, EC 2.1.1.14). Catalysed by 5-methyltetrahydropteroyltriglutamate--homocysteine methyltransferase: THTE_0339.

Methanogenesis, methylamine/dimethylamine/trimethylamine => methane (module M00563, partly present)
1) Methylamine <=> 2-(Methylthio)ethanesulfonate. Methylamine + Coenzyme M <=> Ammonia + 2-(Methylthio)ethanesulfonate (R09998, EC 2.1.1.247). Catalysed by [methyl-Co(III) methylamine-specific corrinoid protein]:coenzyme M methyltransferase: THTE_3705.
2) New starting compound: Dimethylamine <=> 2-(Methylthio)ethanesulfonate. Dimethylamine + Coenzyme M <=> 2-(Methylthio)ethanesulfonate + Methylamine (R09999, EC 2.1.1.247). Catalysed by [methyl-Co(III) methylamine-specific corrinoid protein]:coenzyme M methyltransferase: THTE_3705.
3) New starting compound: Trimethylamine <=> 2-(Methylthio)ethanesulfonate. Trimethylamine + Coenzyme M <=> 2-(Methylthio)ethanesulfonate + Dimethylamine (R09124, EC 2.1.1.247). Catalysed by [methyl-Co(III) methylamine-specific corrinoid protein]:coenzyme M methyltransferase: THTE_3705.
4) 2-(Methylthio)ethanesulfonate + Coenzyme B <=> Methane + Coenzyme M 7-mercaptoheptanoylthreonine-phosphate heterodisulfide. Reaction R04541. No gene is listed for this step.
5) Coenzyme M 7-mercaptoheptanoylthreonine-phosphate heterodisulfide <=> Coenzyme B. Coenzyme B + Coenzyme M + 2 Oxidized ferredoxin <=> Coenzyme M 7-mercaptoheptanoylthreonine-phosphate heterodisulfide + 2 Reduced ferredoxin + 2 H+ (R11931, EC 1.8.7.3). Catalysed by heterodisulfide reductase subunit A2: THTE_1530, THTE_4310; heterodisulfide reductase subunit B2: THTE_4308; heterodisulfide reductase subunit C2: THTE_4307. Alternatively: Coenzyme B + Coenzyme M + 2 Coenzyme F420 + 2 Reduced ferredoxin + 2 H+ <=> Coenzyme M 7-mercaptoheptanoylthreonine-phosphate heterodisulfide + 2 Reduced coenzyme F420 + 2 Oxidized ferredoxin (R11928, EC 1.8.98.4). Catalysed by heterodisulfide reductase subunit A2: THTE_1530, THTE_4310; heterodisulfide reductase subunit B2: THTE_4308; heterodisulfide reductase subunit C2: THTE_4307. Alternatively: Coenzyme B + Coenzyme M + 2 Reduced ferredoxin + 2 H+ <=> Coenzyme M 7-mercaptoheptanoylthreonine-phosphate heterodisulfide + 2 Oxidized ferredoxin + 2 Hydrogen (R11943, EC 1.8.98.5). Catalysed by heterodisulfide reductase subunit A2: THTE_1530, THTE_4310; heterodisulfide reductase subunit B2: THTE_4308; heterodisulfide reductase subunit C2: THTE_4307; F420-non-reducing hydrogenase large subunit: THTE_4313; F420-non-reducing hydrogenase iron-sulfur subunit: THTE_4311; F420-non-reducing hydrogenase small subunit: THTE_4312. Alternatively: Coenzyme B + Coenzyme M + 2 Reduced ferredoxin + 2 CO2 + 2 H+ <=> Coenzyme M 7-mercaptoheptanoylthreonine-phosphate heterodisulfide + 2 Oxidized ferredoxin + 2 Formate (R11944, EC 1.8.98.6). Catalysed by heterodisulfide reductase subunit A2: THTE_1530, THTE_4310; heterodisulfide reductase subunit B2: THTE_4308; heterodisulfide reductase subunit C2: THTE_4307; F420-non-reducing hydrogenase iron-sulfur subunit: THTE_4311.

Reductive acetyl-CoA pathway (Wood-Ljungdahl pathway) (module M00377, partly present)
1) CO2 <=> CO. Reaction R07157. No gene is listed for this step.
2) From the substrate of step 1: CO2 <=> Formate. Reaction R00134 or R12754. No gene is listed for this step.
3) Formate + Tetrahydrofolate <=> 10-Formyltetrahydrofolate. Reaction R00943 (THTE_1797), as in step 4 of module M00140.
4) 10-Formyltetrahydrofolate <=> 5,10-Methenyltetrahydrofolate. Reaction R01655 (THTE_1611), as in step 3 of module M00140.
5) 5,10-Methenyltetrahydrofolate <=> 5,10-Methylenetetrahydrofolate. Reaction R01220 (THTE_1611), as in step 2 of module M00140.
6) 5,10-Methylenetetrahydrofolate <=> 5-Methyltetrahydrofolate. 5-Methyltetrahydrofolate + NAD+ <=> 5,10-Methylenetetrahydrofolate + NADH + H+ (R07168, EC 1.5.1.54). Catalysed by methylenetetrahydrofolate reductase (NADH): THTE_2051; methionine synthase / methylenetetrahydrofolate reductase (NADH): THTE_0698.
7) CO + 5-Methyltetrahydrofolate => Tetrahydrofolate + Acetyl-CoA. 5-Methyltetrahydrofolate + Co(I) corrinoid protein + H+ <=> Methyl-Co(III) corrinoid protein + Tetrahydrofolate (R02289, EC 2.1.1.258). Catalysed by 5-methyltetrahydrofolate corrinoid/iron sulfur protein methyltransferase: THTE_3701. Then: Acetyl-CoA + Co(I) corrinoid protein + H+ <=> CO + Methyl-Co(III) corrinoid protein + CoA (R08433). No gene is listed for this reaction. Alternatively: Tetrahydrofolate + Acetyl-CoA <=> 5-Methyltetrahydrofolate + CoA + CO (R10243, EC 2.1.1.258). Catalysed by 5-methyltetrahydrofolate corrinoid/iron sulfur protein methyltransferase: THTE_3701.

Pyrimidine deoxyribonucleotide biosynthesis, UDP => dTTP (module M00938, partly present)
1) UDP <=> dUDP. Reaction R02018 (THTE_1795), as in step 7 of module M00053.
2) dUDP <=> dUTP. Reaction R02331 (THTE_0664), as in step 8 of module M00053.
3) dUTP <=> dUMP. Reaction R02100. No gene is listed for this step.
4) dUMP <=> dTMP. 5,10-Methylenetetrahydrofolate + dUMP + NADPH + H+ <=> Tetrahydrofolate + dTMP + NADP+ (R06613, EC 2.1.1.148). Catalysed by thymidylate synthase (FAD): THTE_3498.
5) dTMP <=> dTDP. ATP + dTMP <=> ADP + dTDP (R02094, EC 2.7.4.9). Catalysed by dTMP kinase: THTE_3926.
6) dTDP <=> dTTP. ATP + dTDP <=> ADP + dTTP (R02093, EC 2.7.4.6). Catalysed by nucleoside-diphosphate kinase: THTE_0664.

Menaquinone biosynthesis, futalosine pathway (module M00930, partly present)
1) Chorismate <=> 3-[(1-Carboxyvinyl)oxy]benzoate. Chorismate <=> 3-[(1-Carboxyvinyl)oxy]benzoate + H2O (R10666, EC 4.2.1.151). Catalysed by chorismate dehydratase: THTE_2523.
2) 3-[(1-Carboxyvinyl)oxy]benzoate <=> 6-Amino-6-deoxyfutalosine. S-Adenosyl-L-methionine + 3-[(1-Carboxyvinyl)oxy]benzoate + H2O <=> 6-Amino-6-deoxyfutalosine + L-Methionine + HCO3- (R10667, EC 2.5.1.120). Catalysed by aminodeoxyfutalosine synthase: THTE_2437.
3) 6-Amino-6-deoxyfutalosine <=> Futalosine. 6-Amino-6-deoxyfutalosine + H2O <=> Futalosine + Ammonia (R10695, EC 3.5.4.40). Catalysed by aminodeoxyfutalosine deaminase: THTE_0883.
4) Futalosine <=> Dehypoxanthine futalosine. Reaction R08587. No gene is listed for this step.
5) Dehypoxanthine futalosine <=> Cyclic dehypoxanthine futalosine. Dehypoxanthine futalosine + S-Adenosyl-L-methionine <=> Cyclic dehypoxanthine futalosine + 5'-Deoxyadenosine + L-Methionine (R08588, EC 1.21.98.1). Catalysed by cyclic dehypoxanthinyl futalosine synthase: THTE_2522.
6) Cyclic dehypoxanthine futalosine <=> 1,4-Dihydroxy-6-naphthoate. Cyclic dehypoxanthine futalosine <=> 1,4-Dihydroxy-6-naphthoate + Glycerone (R08589, EC 4.1.99.29). Catalysed by 5,8-dihydroxy-2-naphthoate synthase: THTE_0747.

Pantothenate biosynthesis, valine/L-aspartate => pantothenate (module M00119, partly present)
1) L-Valine <=> 3-Methyl-2-oxobutanoic acid. Reaction R01214 (THTE_0500), as in step 5 of module M00019.
